De Novo Triacylglycerol Biosynthesis TG(20:4(5Z,8Z,11Z,14Z)/14:1(9Z)/22:6(4Z,7Z,10Z,13Z,16Z,19Z)) (SMP0024796, PW025671)

Organism: Homo sapiens
Category: Metabolic

Description
A triglyceride (TG, triacylglycerol, TAG, or triacylglyceride) is an ester derived from glycerol and three fatty acids. Triglycerides are the main constituents of body fat in humans and other animals, as well as vegetable fat. They are also present in the blood to enable the bidirectional transference of adipose fat and blood glucose from the liver, and are a major component of human skin oils. (Wikipedia) De novo biosynthesis of triglycerides is also known as the phosphatidic acid pathway, and it is mainly associated with the liver and adipose tissue. All membrane-localized enzymes are coloured dark green in the image. First, dihydroxyacetone phosphate (or glycerone phosphate) from glycolysis is used by the cytosolic enzyme glycerol-3-phosphate dehydrogenase [NAD(+)] to synthesize sn-glycerol 3-phosphate. Second, the mitochondrial outer membrane enzyme glycerol-3-phosphate acyltransferase esterifies an acyl-group to the sn-1 position of sn-glycerol 3-phosphate to form 1-acyl-sn-glycerol 3-phosphate (lysophosphatidic acid or LPA). The next three steps are localized to the endoplasmic reticulum membrane. The enzyme 1-acyl-sn-glycerol-3-phosphate acyltransferase converts LPA into phosphatidic acid (1,2-diacyl-sn-glycerol 3-phosphate) by esterifying an acyl-group to the sn-2 position of the glycerol backbone. Next, magnesium-dependent phosphatidate phosphatase catalyzes the conversion of phosphatidic acid into diacylglycerol. Last, the enzyme diacylglycerol O-acyltransferase synthesizes triacylglycerol from diacylglycerol and a fatty acyl-CoA.

Reactions
1. NADH + Dihydroxyacetone phosphate + Hydrogen Ion => NAD + Glycerol 3-phosphate; enzyme: Glycerol-3-phosphate dehydrogenase [NAD(+)], cytoplasmic (GPD1)
2. Arachidonyl-CoA + Glycerol 3-phosphate => Coenzyme A + LPA(20:4(5Z,8Z,11Z,14Z)/0:0); enzyme: Glycerol-3-phosphate acyltransferase 1, mitochondrial (GPAM)
3. LPA(20:4(5Z,8Z,11Z,14Z)/0:0) + Myristoleoyl-CoA => Coenzyme A + PA(20:4(5Z,8Z,11Z,14Z)/14:1(9Z)); enzyme: 1-acyl-sn-glycerol-3-phosphate acyltransferase alpha (AGPAT1)
4. Water + PA(20:4(5Z,8Z,11Z,14Z)/14:1(9Z)) => DG(20:4(5Z,8Z,11Z,14Z)/14:1(9Z)/0:0) + Phosphate; enzyme: Phosphatidate phosphatase LPIN1 (LPIN1)
5. DG(20:4(5Z,8Z,11Z,14Z)/14:1(9Z)/0:0) + Docosahexaenoyl-CoA => Coenzyme A + TG(20:4(5Z,8Z,11Z,14Z)/14:1(9Z)/22:6(4Z,7Z,10Z,13Z,16Z,19Z)); enzyme: Diacylglycerol O-acyltransferase 1 (DGAT1)

Linked pathways
Glycolysis via Dihydroxyacetone phosphate

Proteins
Glycerol-3-phosphate acyltransferase 1, mitochondrial (GPAM, Q9HCL2); Glycerol-3-phosphate dehydrogenase [NAD(+)], cytoplasmic (GPD1, P21695); 1-acyl-sn-glycerol-3-phosphate acyltransferase alpha (AGPAT1, Q99943); Diacylglycerol O-acyltransferase 1 (DGAT1, O75907); Phosphatidate phosphatase LPIN1 (LPIN1, Q14693)

Metabolites
Arachidonyl-CoA; Coenzyme A; DG(20:4(5Z,8Z,11Z,14Z)/14:1(9Z)/0:0); Dihydroxyacetone phosphate; Docosahexaenoyl-CoA; Glycerol 3-phosphate; Hydrogen Ion; LPA(20:4(5Z,8Z,11Z,14Z)/0:0); Myristoleoyl-CoA; NAD; NADH; PA(20:4(5Z,8Z,11Z,14Z)/14:1(9Z)); Phosphate; TG(20:4(5Z,8Z,11Z,14Z)/14:1(9Z)/22:6(4Z,7Z,10Z,13Z,16Z,19Z)); Water

References
PMID 18238778, PMID 21873652, PMID 16214399, PMID 8944226, PMID 24549054, PMID 7772607, PMID 14702039, PMID 17974005